guanosine deoxyribonucleotides de novo biosynthesis I in an organism or community that the file does not name
Subsystem of ecoli_k12-draft (kshitijtandon/fisabio-gapseq-workshop), a genome-scale metabolic model of an organism or community that the file does not name. It holds 17 reactions and 5 genes.

reaction | equation | compartment | EC | gene rule | PMID
rxn00107_c0: ATP:2'-deoxy-5-hydroxymethylcytidine-5'-diphosphate phosphotransferase | ATP + 2'-Deoxy-5-hydroxymethylcytidine-5'-diphosphate <-> ADP + 2'-Deoxy-5-hydroxymethylcytidine-5'-triphosphate | cytosol | 2.7.4.6 | NP_417013.1 | -
rxn00117_c0: ATP:UDP phosphotransferase | ATP + UDP <-> ADP + UTP | cytosol | 2.7.4.6 | NP_417013.1 | -
rxn00237_c0: ATP:GDP phosphotransferase | ATP + GDP <-> ADP + GTP | cytosol | 2.7.4.6 | NP_417013.1 | -
rxn00238_c0: ATP:nucleoside-diphosphate phosphotransferase | ATP + NDP <-> ADP + NTP | cytosol | 2.7.4.6 | NP_417013.1 | -
rxn00409_c0: ATP:CDP phosphotransferase | ATP + CDP <-> ADP + CTP | cytosol | 2.7.4.6 | NP_417013.1 | -
rxn00515_c0: ATP:IDP phosphotransferase | ATP + IDP <-> ADP + ITP | cytosol | 2.7.4.6 | NP_417013.1 | -
rxn01512_c0: ATP:dTDP phosphotransferase | ATP + dTDP <-> ADP + TTP | cytosol | 2.7.4.6 | NP_417013.1 | -
rxn02517_c0: ATP:dIDP phosphotransferase | ATP + dIDP <-> ADP + dITP | cytosol | 2.7.4.6 | NP_417013.1 | -
rxn00839_c0: ATP:dADP phosphotransferase | ATP + dADP <-> ADP + dATP | cytosol | 2.7.4.6 | NP_417013.1 | -
rxn01353_c0: ATP:dGDP phosphotransferase | ATP + dGDP <-> ADP + dGTP | cytosol | 2.7.4.6 | NP_417013.1 | -
rxn01673_c0: ATP:dCDP phosphotransferase | ATP + dCDP <-> ADP + dCTP | cytosol | 2.7.4.6 | NP_417013.1 | -
rxn01678_c0: ATP:dUDP phosphotransferase | ATP + dUDP <-> ADP + dUTP | cytosol | 2.7.4.6 | NP_417013.1 | -
rxn05231_c0: 2'-Deoxyadenosine 5'-diphosphate:oxidized-thioredoxin 2'-oxidoreductase | ADP + trdrd -> H2O + dADP + trdox | cytosol | 1.17.4.1 | (NP_416737.1 or NP_417161.1) and (NP_416738.1 or NP_417162.1) | -
rxn06641_c0: 2'-Deoxyribonucleoside diphosphate:oxidized-thioredoxin 2'-oxidoreductase | H2O + trdox + 2'-Deoxyribonucleoside diphosphate <-> trdrd + Ribonucleoside diphosphate | cytosol | 1.17.4.1 | (NP_416737.1 or NP_417161.1) and (NP_416738.1 or NP_417162.1) | -
rxn05233_c0: 2'-Deoxyguanosine 5'-diphosphate:oxidized-thioredoxin 2'-oxidoreductase | GDP + trdrd -> H2O + dGDP + trdox | cytosol | 1.17.4.1 | (NP_416737.1 or NP_417161.1) and (NP_416738.1 or NP_417162.1) | -
rxn06075_c0: 2'-Deoxyuridine 5'-diphosphate:oxidized-thioredoxin 2'-oxidoreductase | UDP + trdrd -> H2O + dUDP + trdox | cytosol | 1.17.4.1 | (NP_416737.1 or NP_417161.1) and (NP_416738.1 or NP_417162.1) | -
rxn06076_c0: 2'-Deoxycytidine diphosphate:oxidized-thioredoxin 2'-oxidoreductase | CDP + trdrd -> H2O + dCDP + trdox | cytosol | 1.17.4.1 | (NP_416737.1 or NP_417161.1) and (NP_416738.1 or NP_417162.1) | -

Genes: NP_417013.1, NP_416737.1, NP_417161.1, NP_416738.1, NP_417162.1